Marvinbryantia_formatexigens_I_52_DSM_14469 (opencobra/cobratoolbox): Wood-Ljungdahl Pathway
Organism: Marvinbryantia formatexigens
6 reactions.

1. CODH/Acetyl-CoA synthase (Wood-Ljundahl)
   CoA + CO2 + Reduced ferredoxin + Methylcorrinoid iron sulfur protein → H+ + H2O + Acetyl-CoA + Corrinoid Iron sulfur protein + Oxidized ferredoxin  (cytosol)

2. Methyltetrahydrofolate:corrinoid/iron-sulfur protein methyltransferase (MeTr)
   Corrinoid Iron sulfur protein + 5-Methyltetrahydrofolate ⇌ 5,6,7,8-Tetrahydrofolate + Methylcorrinoid iron sulfur protein  (cytosol)

3. Formate Dehydrogenase(Ferredoxin dependent)
   CO2 + Reduced ferredoxin ⇌ H+ + Oxidized ferredoxin + Formate  (cytosol)

4. Ferredoxin NADPH linked hydrogenase
   H+ + NADPH + Reduced ferredoxin ⇌ NADP+ + Oxidized ferredoxin + 2 Hydrogen  (cytosol)

5. Ferredoxin NADH linked hydrogenase
   H+ + NADH + Reduced ferredoxin ⇌ NAD+ + Oxidized ferredoxin + 2 Hydrogen  (cytosol)

6. 5,10-methylenetetrahydrofolate reductase (Ferredoxin) Electron bifurcating
   3 H+ + 2 NADH + Oxidized ferredoxin + 5,10-Methylenetetrahydrofolate ⇌ 2 NAD+ + Reduced ferredoxin + 5-Methyltetrahydrofolate  (cytosol)